One subsystem of Tepidimicrobiaceae_MAG_11_testmultiplegenomes (TheMEMOLab/SalmonMicrobialGenomeAtlas_SMGA), a genome-scale metabolic model of an organism or community that the file does not name: 5 reactions and 2 genes.
The model file names no subsystems; reactions are grouped by the subsystem or pathway that their identifiers have in BiGG, VMH, KEGG or MetaCyc, so a group may be only a fragment of its pathway.

- ATP + D-Glucose <=> H+ + ADP + D-Glucose 6-phosphate in the cytosol. ATP D glucose 6 phosphotransferase (EC 2.7.1.1, 2.7.1.2), encoded by Tepidimicrobiaceae_MAG_11__testmultiplegenomes.RAST.CDS.30.
- D-Glucose 1-phosphate + DTTP => Diphosphate + DTDPglucose in the cytosol. dTTP alpha D glucose 1 phosphate thymidylyltransferase (EC 2.7.7.24), encoded by Tepidimicrobiaceae_MAG_11__testmultiplegenomes.RAST.CDS.132.
- DTDPglucose => H2O + DTDP-4-dehydro-6-deoxy-D-glucose in the cytosol. dTDPglucose 4 6 hydro lyase (EC 4.2.1.46), encoded by unknown gene.
- DTDP-4-dehydro-6-deoxy-D-glucose => DTDP-4-dehydro-6-deoxy-L-mannose in the cytosol. dTDP 4 dehydro 6 deoxy D glucose 3 5 epimerase (EC 5.1.3.13), encoded by unknown gene.
- H+ + NADPH + DTDP-4-dehydro-6-deoxy-L-mannose => NADP+ + DTDP-L-rhamnose in the cytosol. dTDP 6 deoxy L mannose NADP plus 4 oxidoreductase (EC 1.1.1.133), encoded by unknown gene.

Subsystem: Streptomycin biosynthesis